CP026386 (sDiegoMart/coralme): Fatty acid activation
Organism: an organism or community that the file does not name
3 reactions and 4 genes.
The model file names no subsystems; reactions are grouped by the subsystem or pathway that their identifiers have in BiGG, VMH, KEGG or MetaCyc, so a group may be only a fragment of its pathway.

reaction | equation | compartment | EC | gene rule | PMID
FACOAL160: Fatty acid  CoA ligase  hexadecanoate | ATP + CoA + Hexadecanoate (n-C16:0) => AMP + Diphosphate + Palmitoyl-CoA (n-C16:0CoA) | cytosol | 6.2.1.3, 6.2.1.- | G_PA14_21370 [C3F42_09260] or G_PA14_21340 [C3F42_09265] or G_PA14_31470 [C3F42_06115] or G_PA14_13110 [C3F42_12690] | -
FACOAL161: Fatty acid  CoA ligase  hexadecenoate | ATP + CoA + Hexadecenoate (n-C16:1) => AMP + Diphosphate + Hexadecenoyl-CoA (n-C16:1CoA) | cytosol | 6.2.1.-, 6.2.1.3 | G_PA14_21370 [C3F42_09260] or G_PA14_21340 [C3F42_09265] or G_PA14_31470 [C3F42_06115] or G_PA14_13110 [C3F42_12690] | -
FACOAL181: Fatty acid  CoA ligase  octadecenoate | ATP + CoA + Octadecenoate (n-C18:1) => AMP + Diphosphate + Octadecenoyl-CoA (n-C18:1CoA) | cytosol | 6.2.1.-, 6.2.1.3 | G_PA14_21370 [C3F42_09260] or G_PA14_21340 [C3F42_09265] or G_PA14_31470 [C3F42_06115] or G_PA14_13110 [C3F42_12690] | -

Genes: G_PA14_21370, G_PA14_21340, G_PA14_31470, G_PA14_13110